Starch and sucrose metabolism - Pseudomonas brassicacearum DF41
KEGG pathway pbc00500
Organism: Pseudomonas brassicacearum DF41 (Prokaryotes > Bacteria > other Gammaproteobacteria > Pseudomonas)
Genes are placed on KEGG's reference pathway by orthology. The organism may not use every step.
Class: Metabolism > Carbohydrate metabolism

[Trehalose biosynthesis, D-glucose-1P => trehalose (module M00565, partly present)]
(1) D-Glucose 1-phosphate => ADP-glucose. Reaction R00948. No gene is listed for this step.
(2) ADP-glucose => Amylose. ADP-glucose + Amylose <=> ADP + Amylose (R02421, EC 2.4.1.21). Catalysed by starch synthase: CD58_13360.
(3) Amylose <=> Starch (R02110, EC 2.4.1.18). Catalysed by 1,4-alpha-glucan branching enzyme: CD58_19895.
(4) Starch => Maltodextrin. Starch + n H2O <=> (n+1) Maltodextrin (R11261, EC 3.2.1.68). Catalysed by isoamylase: CD58_13335.
(5) Maltodextrin <=> 1-alpha-D-[(1->4)-alpha-D-Glucosyl](n-1)-alpha-D-glucopyranoside (R01824, EC 5.4.99.15). Catalysed by (1->4)-alpha-D-glucan 1-alpha-D-glucosylmutase: CD58_13345.
(6) 1-alpha-D-[(1->4)-alpha-D-Glucosyl](n-1)-alpha-D-glucopyranoside => alpha,alpha-Trehalose. 1-alpha-D-[(1->4)-alpha-D-Glucosyl](n-1)-alpha-D-glucopyranoside + H2O <=> alpha,alpha-Trehalose + Maltodextrin (R11256, EC 3.2.1.141). Catalysed by maltooligosyltrehalose trehalohydrolase: CD58_13355.

[Glycogen degradation, glycogen => glucose-6P (module M00855, partly present)]
(1) Starch => D-Glucose 1-phosphate. Starch + Orthophosphate <=> Amylose + D-Glucose 1-phosphate (R02111, EC 2.4.1.1). Catalysed by glycogen phosphorylase: CD58_01785.
(2) D-Glucose 1-phosphate <=> D-Glucose 6-phosphate (R08639, EC 5.4.2.2). Catalysed by phosphoglucomutase: CD58_15160; phosphomannomutase / phosphoglucomutase: CD58_28890.

[Further reactions]
* D-Glucose 1-phosphate => UDP-glucose. UTP + D-Glucose 1-phosphate <=> Diphosphate + UDP-glucose (R00289, EC 2.7.7.9). Catalysed by UTP--glucose-1-phosphate uridylyltransferase: CD58_11965.
* D-Glucose 1-phosphate => CDP-glucose. CTP + D-Glucose 1-phosphate <=> Diphosphate + CDP-glucose (R00956, EC 2.7.7.33). Catalysed by glucose-1-phosphate cytidylyltransferase: CD58_08145.
* D-Glucose => D-Glucose 6-phosphate. ATP + D-Glucose <=> ADP + D-Glucose 6-phosphate (R00299, EC 2.7.1.2). Catalysed by glucokinase: CD58_06800.
* alpha,alpha-Trehalose => D-Glucose. alpha,alpha-Trehalose + H2O <=> 2 D-Glucose (R00010, EC 3.2.1.28). Catalysed by alpha,alpha-trehalase: treA (CD58_17040).
* D-Glucose 6-phosphate <=> D-Fructose 6-phosphate (R00771, EC 5.3.1.9). Catalysed by glucose-6-phosphate isomerase: CD58_25230.
* alpha,alpha'-Trehalose 6-phosphate => D-Glucose + D-Glucose 6-phosphate. H2O + alpha,alpha'-Trehalose 6-phosphate <=> D-Glucose + D-Glucose 6-phosphate (R00837, EC 3.2.1.93). Catalysed by trehalose-6-phosphate hydrolase: CD58_05570.
* alpha,alpha-Trehalose => alpha,alpha'-Trehalose 6-phosphate. alpha,alpha-Trehalose + Protein N(pi)-phospho-L-histidine <=> alpha,alpha'-Trehalose 6-phosphate + Protein histidine (R02780, EC 2.7.1.201). Catalysed by trehalose PTS system EIIBC or EIIBCA component: CD58_05565.
* alpha-Maltose 1-phosphate => Amylose. alpha-Maltose 1-phosphate + Amylose(n) <=> Orthophosphate + Amylose(n+2) (R09994, EC 2.4.99.16). Catalysed by starch synthase (maltosyl-transferring): CD58_19905.
* Cellobiose => D-Glucose. Cellobiose + H2O <=> 2 D-Glucose (R00306, EC 3.2.1.21). Catalysed by beta-glucosidase: CD58_07240.
* Cellodextrin => Cellobiose + D-Glucose. Cellodextrin + (n-2) H2O <=> (n-2) D-Glucose + Cellobiose (R02887, EC 3.2.1.21). Catalysed by beta-glucosidase: CD58_07240.
* Starch <=> Dextrin + Maltose (R02112, EC 3.2.1.1). Catalysed by maltose alpha-D-glucosyltransferase / alpha-amylase: CD58_19900.
* Maltose <=> alpha,alpha-Trehalose (R01557, EC 5.4.99.16). Catalysed by maltose alpha-D-glucosyltransferase / alpha-amylase: CD58_19900.
* Maltodextrin => Maltose. Maltodextrin + H2O <=> Maltose (R11262, EC 3.2.1.1). Catalysed by maltose alpha-D-glucosyltransferase / alpha-amylase: CD58_19900.
* Sucrose => D-Glucose + D-Fructose. Sucrose + H2O <=> D-Fructose + D-Glucose (R00801, EC 3.2.1.26). Catalysed by beta-fructofuranosidase: CD58_15220.
* D-Fructose => D-Fructose 6-phosphate. ATP + D-Fructose <=> ADP + D-Fructose 6-phosphate (R00760, EC 2.7.1.4). Catalysed by fructokinase: CD58_13680.
* Sucrose 6-phosphate => D-Fructose + D-Glucose 6-phosphate. Sucrose 6-phosphate + H2O <=> D-Fructose + D-Glucose 6-phosphate (R03921, EC 3.2.1.26). Catalysed by beta-fructofuranosidase: CD58_15220.
* Sucrose => Levan + D-Glucose. D-Glucose + Levan <=> Sucrose + Levan (R05140, EC 2.4.1.10). Catalysed by levansucrase: CD58_26170.
* beta-D-Glucoside => D-Glucose. beta-D-Glucoside + H2O <=> D-Glucose + ROH (R03527, EC 3.2.1.21). Catalysed by beta-glucosidase: CD58_07240.
